Vitamin A metabolism in Escherichia coli 2731150
Subsystem of AGORA2 Escherichia coli 2731150, a genome-scale metabolic model of Escherichia coli 2731150, version 2.01. It holds 6 reactions and 14 genes.

reaction | equation | compartment | EC | gene rule | PMID
RDH1: Retinol Dehydrogenase (All-Trans) | NAD+ + All-trans-Retinol <=> H+ + NADH + All-trans-Retinal | cytosol | 1.1.1.1, 1.1.1.105 | WP_001301151.1 or EC2731150_RS29440 or WP_000741518.1 or EC2731150_RS22360 or EC2731150_RS25970 or EC2731150_RS03730 or EC2731150_RS09035 or EC2731150_RS10260 | -
RADH: Retinal Dehydrogenase | H2O + NAD+ + All-trans-Retinal => 2 H+ + NADH + all-trans-retinoate | cytosol | 1.2.1.36 | WP_001735190.1 or EC2731150_RS09775 | -
RETI1: Retinol Isomerase (11-Cis) | All-trans-Retinol <=> 11-cis-retinol | cytosol | 5.2.1.7 | WP_001216325.1 | -
HMR_6671: Long-Chain-Alcohol O-Fatty-Acyltransferase | Palmitoyl-CoA (n-C16:0CoA) + 11-cis-retinol <=> 11-Cis-Retinyl-Palmitate + CoA | cytosol | 2.3.1.75, 2.3.1.76, 2.3.1.135 | WP_001735556.1 or WP_000086722.1 or EC2731150_RS15030 | -
RTNLAT: Acyl-CoA:retinol O-acyltransferase | Acyl coenzyme A + All-trans-Retinol <=> Retinyl Ester + CoA + H+ | cytosol | - | WP_000086722.1 or WP_001735556.1 or EC2731150_RS15030 | -
RTNLOR: retinal:NAD+ oxidoreductase | 9-cis-Retinal + H2O + NAD+ <=> 9-cis-retinoate + 2 H+ + NADH | cytosol | - | WP_001735190.1 or EC2731150_RS09775 | -

Genes: WP_001735556.1, WP_000086722.1, EC2731150_RS15030, WP_001735190.1, EC2731150_RS09775, WP_001301151.1, EC2731150_RS29440, WP_000741518.1, EC2731150_RS22360, EC2731150_RS25970, EC2731150_RS03730, EC2731150_RS09035, EC2731150_RS10260, WP_001216325.1